AGORA2 Escherichia coli 8 2524: Phenylalanine metabolism
Organism: Escherichia coli 8 2524
33 reactions and 36 genes.

reaction | equation | compartment | EC | gene rule | PMID
3HCINNMH: 3-hydroxycinnamate hydroxylase | 3-hydroxycinnamic acid + H+ + NADH + O2 -> 2,3-dihydroxicinnamic acid + H2O + NAD+ | cytosol | 1.14.13.- | BC58_RS23595 | -
DHCINDO: 2,3-dihydroxycinnamate 1,2-dioxygenase | 2,3-dihydroxicinnamic acid + O2 -> H+ + 2-hydroxy-6-ketononatrienedioate | cytosol | 1.13.11.16 | BC58_RS23590 | -
HKNTDH: 2-hydroxy-6-ketononotrienedioate hydrolase | H2O + 2-hydroxy-6-ketononatrienedioate -> Fumarate + H+ + 2-Oxopent-4-enoate | cytosol | 3.7.1.14 | BC58_RS23585 | -
OP4ENH: 2-oxopent-4-enoate hydratase | H2O + 2-Oxopent-4-enoate -> 4-Hydroxy-2-oxopentanoate | cytosol | 4.2.1.80 | WP_000160723.1 or BC58_RS23580 | -
HOPNTAL: 4-hydroxy-2-oxopentanoate aldolase | 4-Hydroxy-2-oxopentanoate -> Acetaldehyde + Pyruvate | cytosol | 4.1.3.39 | (WP_001013525.1 or BC58_RS23570) or (WP_001013525.1 or BC58_RS23570) | -
3HPPPNH: 3-(3-hydroxy-phenyl)propionate hydroxylase | 3-(3-hydroxy-phenyl)propionate + H+ + NADH + O2 -> 3-(2,3-Dihydroxyphenyl)propanoate + H2O + NAD+ | cytosol | 1.14.13.- | BC58_RS23595 | -
HPPPNDO: 2,3-dihydroxypheylpropionate 1,2-dioxygenase | 3-(2,3-Dihydroxyphenyl)propanoate + O2 -> H+ + 2-Hydroxy-6-oxonona-2,4-diene-1,9-dioate | cytosol | 1.13.11.16 | BC58_RS23590 | -
HKNDDH: 2-hydroxy-6-ketonona-2,4-dienedioic acid hydrolase | H2O + 2-Hydroxy-6-oxonona-2,4-diene-1,9-dioate -> H+ + 2-Oxopent-4-enoate + Succinate | cytosol | 3.7.1.- | BC58_RS23585 | -
DDPA: 3-deoxy-D-arabino-heptulosonate 7-phosphate synthetase | D-Erythrose 4-phosphate + H2O + Phosphoenolpyruvate -> 2-Dehydro-3-deoxy-D-arabino-heptonate 7-phosphate + phosphate | cytosol | 4.1.2.15 | (BC58_RS21700 or BC58_RS15340 or BC58_RS10000) and unknown genes | -
DHQS: 3-dehydroquinate synthase | 2-Dehydro-3-deoxy-D-arabino-heptonate 7-phosphate -> 3-Dehydroquinate + phosphate | cytosol | 4.2.3.4 | WP_000439863.1 or BC58_RS06360 | -
DHQTi: 3-dehydroquinate dehydratase, irreversible | 3-Dehydroquinate -> 3-Dehydroshikimate + H2O | cytosol | 4.2.1.10 | BC58_RS15405 | -
SHK3Dr: shikimate dehydrogenase | 3-Dehydroshikimate + H+ + NADPH <-> NADP+ + Shikimate | cytosol | 1.1.1.25 | BC58_RS06780 or BC58_RS15410 or WP_000451254.1 or WP_000383479.1 | -
SHK3OR: shikimate:NAD+ 3-oxidoreductase | NAD+ + Shikimate <-> 3-Dehydroshikimate + H+ + NADH | cytosol | - | WP_000383479.1 | -
SHKK: shikimate kinase | ATP + Shikimate -> ADP + H+ + Shikimate 5-phosphate | cytosol | 2.7.1.71 | 1005460.3.4111_1.peg | -
PSCVT: 3-phosphoshikimate 1-carboxyvinyltransferase | Phosphoenolpyruvate + Shikimate 5-phosphate <-> 5-O-(1-Carboxyvinyl)-3-phosphoshikimate + phosphate | cytosol | 2.5.1.19 | 1005460.3.1044_6.peg | -
CHORS: chorismate synthase | 5-O-(1-Carboxyvinyl)-3-phosphoshikimate -> chorismate + phosphate | cytosol | 4.2.3.5 | 1005460.3.3005.peg | -
CHORM: chorismate mutase | chorismate -> Prephenate | cytosol | 5.4.99.5 | 1005460.3.3311_10_13.peg or 1005460.3.3312_10_23.peg | -
LAGAT: L-arogenate aminotransferase | L-Arogenate + 2-Oxoglutarate <-> L-glutamate + Prephenate | cytosol | - | BC58_RS07725 or WP_001303670.1 | -
PHETA1: Phenylalanine Transaminase | 2-Oxoglutarate + L-phenylalanine <-> L-glutamate + keto-phenylpyruvate | cytosol | 2.6.1.1, 2.6.1.42, 2.6.1.5, 2.6.1.57, 2.6.1.58, 2.6.1.9 | 1005460.3.1064_16_21.peg or 1005460.3.1064_16_21.peg or 1005460.3.2589_20.peg or 1005460.3.4944_16.peg | -
LARGNAT: L-arogenate:2-oxoglutarate aminotransferase | L-Arogenate + Oxaloacetate <-> L-aspartate + Prephenate | cytosol | 2.6.1.57 | 1005460.3.1064_16_21.peg or 1005460.3.1064_16_21.peg or 1005460.3.2589_20.peg or 1005460.3.4944_16.peg | -
PPNDH: prephenate dehydratase | H+ + Prephenate -> CO2 + H2O + keto-phenylpyruvate | cytosol | 4.2.1.51 | 1005460.3.3311_10_13.peg | -
QUI3OR: L-quinate:NADP+ 3-oxidoreductase | NADP+ + Quinate <-> 3-Dehydroquinate + H+ + NADPH | cytosol | - | WP_000383479.1 | -
QUI5OR: Quinate:NAD+ 5-oxidoreductase | NAD+ + Quinate <-> 3-Dehydroquinate + H+ + NADH | cytosol | - | WP_000383479.1 | -
MELTOX: Melilotate 3-monooxygenase | H+ + Melilotate + NADH + O2 -> 3-(2,3-Dihydroxyphenyl)propanoate + H2O + NAD+ | cytosol | 1.14.13.4 | BC58_RS23595 | -
PACCOAL: Phenylacetate Coenzyme A Ligase | ATP + CoA + phenylacetate -> AMP + phenylacetyl-CoA(4-) + Diphosphate | cytosol | 6.2.1.30 | - | -
PHACOAO: predicted multicomponent oxygenase/reductase subunit for phenylacetic acid degradation | H2O + O2 + phenylacetyl-CoA(4-) -> cis-dihydrodiol derivative of phenylacetyl-CoA | cytosol | 1.14.13.149 | - | -
KACOAT2: Beta-ketoadipyl-CoA thiolase | CoA + cis-dihydrodiol derivative of phenylacetyl-CoA + H2O -> Acetyl-CoA + 3-hydroxyadipyl-CoA | cytosol | 2.3.1.16 | - | -
PHYCBOXL: L-Phenylalanine Carboxy-Lyase | H+ + L-phenylalanine -> CO2 + 2-phenylethanamine | cytosol | 4.1.1.28, 4.1.1.53 | WP_001005582.1 or BC58_RS03090 | -
PPPNDO: Phenylpropanoate Dioxygenase | H+ + NADH + O2 + Phenylpropanoate -> cis-3-(3-carboxyethyl)-3,5-cyclohexadiene-1,2-diol + NAD+ | cytosol | 1.14.12.19 | BC58_RS10270 or BC58_RS10265 or (BC58_RS0127555 and BC58_RS10255) | -
DHPPD: 2,3-dihydroxyphenylpropionate dehydrogenase | cis-3-(3-carboxyethyl)-3,5-cyclohexadiene-1,2-diol + NAD+ -> 3-(2,3-Dihydroxyphenyl)propanoate + H+ + NADH | cytosol | 1.3.1.87 | BC58_RS10260 | -
PhAL: L-Phenylalanine ammonia-lyase | L-phenylalanine <-> trans-Cinnamate + Ammonium | cytosol | - | WP_001301840.1 or BC58_RS29580 | -
CINNDO: Cinnamate dioxygenase | trans-Cinnamate + H+ + NADH + O2 -> cis-3-(3-carboxyethenyl)-3,5-cyclohexadiene-1,2-diol + NAD+ | cytosol | 1.14.12.19, 1.14.12.- | BC58_RS10270 or BC58_RS10265 | -
DHCIND: 2,3-dihydroxycinnamate dehydrogenase | cis-3-(3-carboxyethenyl)-3,5-cyclohexadiene-1,2-diol + NAD+ -> 2,3-dihydroxicinnamic acid + H+ + NADH | cytosol | 1.3.1.87 | BC58_RS10260 | -

Genes: BC58_RS23595, 1005460.3.3311_10_13.peg, 1005460.3.3312_10_23.peg, 1005460.3.3005.peg, BC58_RS10270, BC58_RS10265, BC58_RS21700, BC58_RS15340, BC58_RS10000, BC58_RS10260, BC58_RS23590, WP_000439863.1, BC58_RS06360, BC58_RS15405, BC58_RS23585, WP_001013525.1, BC58_RS23570, BC58_RS07725, WP_001303670.1, 1005460.3.1064_16_21.peg, 1005460.3.2589_20.peg, 1005460.3.4944_16.peg, WP_000160723.1, BC58_RS23580, WP_001005582.1, BC58_RS03090, BC58_RS0127555, BC58_RS10255, 1005460.3.1044_6.peg, WP_001301840.1, BC58_RS29580, WP_000383479.1, BC58_RS06780, BC58_RS15410, WP_000451254.1, 1005460.3.4111_1.peg